One subsystem of EMBL GEMs Terriglobus roseus DSM 18391, a genome-scale metabolic model of Terriglobus roseus DSM 18391: 4 reactions and 4 genes.
The model file names no subsystems; reactions are grouped by the subsystem or pathway that their identifiers have in BiGG, VMH, KEGG or MetaCyc, so a group may be only a fragment of its pathway.

reaction | equation | compartment | EC | gene rule | PMID
Hydroxyacylglutathione hydrolase | H2O + (R)-S-Lactoylglutathione => Reduced glutathione + H+ + D-Lactate | cytosol | 3.1.2.6 | WP_014784136.1 or WP_014786076.1 | -
Lacaldehyde reductase (R-propane-1,2-diol forming) | H+ + D-Lactaldehyde + NADH <=> (R)-Propane-1,2-diol + NAD+ | cytosol | 1.1.1.77 | - | -
Methylglyoxal synthase | Dihydroxyacetone phosphate => Methylglyoxal + Phosphate | cytosol | 4.2.3.3 | none (spontaneous) | -
Aldose reductase (methylglyoxal) | H+ + Methylglyoxal + NADPH => Acetol + NADP+ | cytosol | 1.1.1.- | WP_014786738.1 or WP_014787682.1 | -

Genes: WP_014786738.1, WP_014787682.1, WP_014784136.1, WP_014786076.1

Subsystem: Methylglyoxal Metabolism